SRR9206028.asm1 (Gibbons-Lab/2021_microbiome_course_data): Glyoxylate and dicarboxylate metabolism
Organism: an organism or community that the file does not name
3 reactions and 5 genes.
The model file names no subsystems; reactions are grouped by the subsystem or pathway that their identifiers have in BiGG, VMH, KEGG or MetaCyc, so a group may be only a fragment of its pathway.

1. 2-dehydro-3-deoxy-phosphogluconate aldolase, EC 4.1.3.16, 4.1.3.42
   4 Hydroxy 2 oxoglutarate <-> Glyoxylate + Pyruvate  (cytosol)
   Genes: k141_120_40

2. Glyoxylate oxidase
   Glyoxylate + H2O + Nicotinamide adenine dinucleotide -> 2 H+ + Nicotinamide adenine dinucleotide - reduced + Oxalate  (cytosol)
   Genes: k141_66_240

3. (3R)-3-Hydroxybutanoyl-CoA hydro-lyase, EC 4.2.1.55
   (R)-3-Hydroxybutyryl-CoA <-> Crotonoyl-CoA + H2O  (cytosol)
   Genes: k141_48_143 or k141_88_39 or k141_95_46